Cardiolipin Biosynthesis CL(10:0/15:0/20:1(13Z)/23:1(9Z)) (SMP0004075, PW004873)

Organism: Saccharomyces cerevisiae
Category: Metabolite Pathway / Metabolic

Description:
The biosynthesis of cardiolipin (CL) begins in the endoplasmic reticulum. Glycerone phosphate interacts with an NADPH resulting in the release of NADP and glycerol 3-phosphate. Glycerol 3-phosphate reacts with glycerol-3-phosphate O-acyltransferase resulting in the release of 1-acyl-sn-glycerol 3-phosphate (lysophosphatidic acid or LysoPA). The resulting compound reacts with an acyl-CoA via lysophosphatidate acyltransferase, resulting in the release of a phosphatidic acid (PA or 1,2-diacyl-sn-glycerol 3-phosphate). Phosphatidic acid is transported to the mitochondrial outer membrane. Once in, it gets transported into the mitochondrial inner membrane. The phosphatidic acid reacts with cytidine triphosphate through a phosphatidate cytidyltransferase resulting in the release of a CDP-diacylglycerol (CDP-DG). The resulting compound reacts with a glycerol 3-phosphate through a CDP-diacylglycerol-glycerol-3-phosphate 3-phosphatidyltransferase resulting in the release of cytidine monophosphate and phosphatidylglycerophosphate (PGP). PGP reacts with phosphatidylglycerophosphatase GEP4 resulting in the release of phosphatidylglycerol (PG). PG reacts with a CDP-DG through a cardiolipin synthase resulting in the release of CL and cytidine monophosphate. Cardiolipin remodelling begins with the removal of an acyl chain to form 1-monolysocardiolipin (1-MLCL) via the lipase Cld1p. This is followed by the enzyme Taz1p transferring an acyl chain from a phospholipid (e.g. phosphatidylcholine) to reform cardiolipin.

Reactions and transport:
1. Hydrogen Ion + Glycerone phosphate + NADPH => NADP + Glycerol 3-phosphate
2. (2E)-Hexadecenoyl-CoA + Glycerol 3-phosphate => Coenzyme A + 1-palmitoylglycerol 3-phosphate; catalysed by Glycerol-3-phosphate O-acyltransferase (GPT2, SCT1)
3. Palmityl-CoA + 1-palmitoylglycerol 3-phosphate => Coenzyme A + PA(10:0/15:0); catalysed by oleoyl-CoA: lysophosphatidate acyltransferase (LOA1, ALE1, TGL4, SLC1, TGL5)
4. Transport: PA(10:0/15:0) [Endoplasmic Reticulum] => PA(10:0/15:0) [Mitochondrial Outer Membrane]; transporter: ERMES COMPLEX (MMM1, MDM12, MDM10, MDM34)
5. Transport: PA(10:0/15:0) [Mitochondrial Outer Membrane] => PA(10:0/15:0) [Inner Membrane]; transporter: Ups1/Mdm35p heterodimer (UPS1, MDM35)
6. PA(10:0/15:0) + Cytidine triphosphate + Hydrogen Ion => CDP-DG(10:0/15:0) + Pyrophosphate; catalysed by Phosphatidate cytidylyltransferase (CDS1, TAM41); EC 2.7.7.41
7. CDP-DG(10:0/15:0) + Glycerol 3-phosphate => Cytidine monophosphate + PGP(16:0/16:0) + Hydrogen Ion; catalysed by CDP-diacylglycerol--glycerol-3-phosphate 3-phosphatidyltransferase (PGS1); EC 2.7.8.5
8. Water + PGP(16:0/16:0) => PG(16:0/16:0) + Phosphate; catalysed by Phosphatidylglycerophosphatase GEP4, mitochondrial (GEP4); EC 3.1.3.27
9. PG(16:0/16:0) + CDP-DG(20:1(13Z)/23:1(9Z)) => Cytidine monophosphate + Hydrogen Ion + CL(10:0/15:0/20:1(13Z)/23:1(9Z)); catalysed by Cardiolipin synthase (CMP-forming) (CRD1); EC 2.7.8.41
10. CL(10:0/15:0/20:1(13Z)/23:1(9Z)) => CL(10:0/15:0/20:1(13Z)/23:1(9Z)) (the change is not specified)
11. CL(10:0/15:0/20:1(13Z)/23:1(9Z)) => 1-MLCL(0:0/10:0/15:0/20:1(13Z)); catalysed by lipase Cldp1 (CENPK1137D_3078)
12. 1-MLCL(0:0/10:0/15:0/20:1(13Z)) => 2-MLCL(16:0/16:0/16:0/0:0)
13. 2-MLCL(16:0/16:0/16:0/0:0) => 2-MLCL(16:0/16:0/16:0/0:0) (the change is not specified)
14. 2-MLCL(16:0/16:0/16:0/0:0) => CL(10:0/15:0/20:1(13Z)/23:1(9Z)); catalysed by transacylase Taz1p (CENPK1137D_1833)

Proteins:
Glycerol-3-phosphate O-acyltransferase 2 (GPT2, P36148); Glycerol-3-phosphate O-acyltransferase 1 (SCT1, P32784); acyl-CoA:lyso-phospholipid acyltransferase (ALE1, Q08548); Probable 1-acyl-sn-glycerol-3-phosphate acyltransferase (SLC1, P33333); Lipase 4 (TGL4, P36165); Lysophosphatidic acid:oleoyl-CoA acyltransferase 1 (LOA1, Q06508); Lipase 5 (TGL5, Q12043); CDP-diacylglycerol--glycerol-3-phosphate 3-phosphatidyltransferase (PGS1, P25578); Phosphatidate cytidylyltransferase, mitochondrial (TAM41, P53230); Phosphatidylglycerophosphatase GEP4, mitochondrial (GEP4, P38812); Protein UPS1, mitochondrial (UPS1, Q05776); Mitochondrial distribution and morphology protein 34 (MDM34, P53083); Phosphatidate cytidylyltransferase (CDS1, P38221); Mitochondrial distribution and morphology protein 35 (MDM35, O60200); Maintenance of mitochondrial morphology protein 1 (MMM1, P41800); Mitochondrial distribution and morphology protein 10 (MDM10, P18409); Mitochondrial distribution and morphology protein 12 (MDM12, Q92328); Cardiolipin synthase (CMP-forming) (CRD1, Q07560); lipase Cldp1 (CENPK1137D_3078, N1P9W4); transacylase Taz1p (CENPK1137D_1833, N1NWI7)

Metabolites:
(2E)-Hexadecenoyl-CoA; 1-MLCL(0:0/10:0/15:0/20:1(13Z)); 1-palmitoylglycerol 3-phosphate; 2-MLCL(16:0/16:0/16:0/0:0); CDP-DG(10:0/15:0); CDP-DG(20:1(13Z)/23:1(9Z)); CL(10:0/15:0/20:1(13Z)/23:1(9Z)); Coenzyme A; Cytidine monophosphate; Cytidine triphosphate; Glycerol 3-phosphate; Glycerone phosphate; Hydrogen Ion; NADP; NADPH; PA(10:0/15:0); PG(16:0/16:0); PGP(16:0/16:0); Palmityl-CoA; Phosphate; Pyrophosphate; Water

References:
PMID 8196651, PMID 7961476, PMID 15210723, PMID 7476212, PMID 8789261, PMID 9169874, PMID 11544256, PMID 8196765, PMID 24374639, PMID 7608137, PMID 1332308, PMID 8972579, PMID 8203164